Biosynthesis of secondary metabolites - Drosophila navojoa (part 1 of 2)
KEGG pathway dnv01110
Organism: Drosophila navojoa (Eukaryotes > Animals > Insects > Diptera)
Projected from a reference pathway through KEGG orthologs, so not all of it need apply to this organism.
Class: Pathway map

[Heme biosynthesis, animals and fungi, glycine => heme (module M00868, complete in this genome)]
(1) Glycine <=> 5-Aminolevulinate. Succinyl-CoA + Glycine <=> 5-Aminolevulinate + CoA + CO2 (R00830, EC 2.3.1.37). Catalysed by 5-aminolevulinate synthase: Alas (115564911).
(2) 5-Aminolevulinate <=> Porphobilinogen. 2 5-Aminolevulinate <=> Porphobilinogen + 2 H2O (R00036, EC 4.2.1.24). Catalysed by porphobilinogen synthase: Pbgs (108652326).
(3) Porphobilinogen <=> Hydroxymethylbilane. 4 Porphobilinogen + H2O <=> Hydroxymethylbilane + 4 Ammonia (R00084, EC 2.5.1.61). Catalysed by hydroxymethylbilane synthase: Hmbs (108652273).
(4) Hydroxymethylbilane <=> Uroporphyrinogen III. Hydroxymethylbilane <=> Uroporphyrinogen III + H2O (R03165, EC 4.2.1.75). Catalysed by uroporphyrinogen-III synthase: Uros1 (108656079).
(5) Uroporphyrinogen III <=> Coproporphyrinogen III. Uroporphyrinogen III <=> Coproporphyrinogen III + 4 CO2 (R03197, EC 4.1.1.37). Catalysed by uroporphyrinogen decarboxylase: Urod (108653239).
(6) Coproporphyrinogen III <=> Protoporphyrinogen IX. Coproporphyrinogen III + Oxygen <=> Protoporphyrinogen IX + 2 CO2 + 2 H2O (R03220, EC 1.3.3.3). Catalysed by coproporphyrinogen III oxidase: Coprox (108649750).
(7) Protoporphyrinogen IX <=> Protoporphyrin. Protoporphyrinogen IX + 3 Oxygen <=> Protoporphyrin + 3 Hydrogen peroxide (R03222, EC 1.3.3.4). Catalysed by protoporphyrinogen/coproporphyrinogen III oxidase: Ppox (115563547).
(8) Protoporphyrin <=> Heme. Protoporphyrin + Fe2+ <=> Heme + 2 H+ (R00310, EC 4.98.1.1). Catalysed by protoporphyrin/coproporphyrin ferrochelatase: FeCH (108659196).

[C5 isoprenoid biosynthesis, mevalonate pathway (module M00095, complete in this genome)]
(1) Acetyl-CoA <=> Acetoacetyl-CoA. 2 Acetyl-CoA <=> CoA + Acetoacetyl-CoA (R00238, EC 2.3.1.16, 2.3.1.9). Catalysed by acetyl-CoA C-acetyltransferase: Acat2 (108652522), Acat1 (108658050); acetyl-CoA acyltransferase 2: yip2 (115562949); acetyl-CoA acyltransferase: Mtpbeta (108657704).
(2) Acetoacetyl-CoA + Acetyl-CoA <=> (S)-3-Hydroxy-3-methylglutaryl-CoA. (S)-3-Hydroxy-3-methylglutaryl-CoA + CoA <=> Acetyl-CoA + H2O + Acetoacetyl-CoA (R01978, EC 2.3.3.10). Catalysed by hydroxymethylglutaryl-CoA synthase: Hmgs (108654086).
(3) (S)-3-Hydroxy-3-methylglutaryl-CoA <=> (R)-Mevalonate. (R)-Mevalonate + CoA + 2 NADP+ <=> (S)-3-Hydroxy-3-methylglutaryl-CoA + 2 NADPH + 2 H+ (R02082, EC 1.1.1.34). Catalysed by hydroxymethylglutaryl-CoA reductase (NADPH): Hmgcr (108658955).
(4) (R)-Mevalonate <=> (R)-5-Phosphomevalonate. ATP + (R)-Mevalonate <=> ADP + (R)-5-Phosphomevalonate (R02245, EC 2.7.1.36). Catalysed by mevalonate kinase: Mvk (108653611).
(5) (R)-5-Phosphomevalonate <=> (R)-5-Diphosphomevalonate. ATP + (R)-5-Phosphomevalonate <=> ADP + (R)-5-Diphosphomevalonate (R03245, EC 2.7.4.2). Catalysed by phosphomevalonate kinase: Pmvk (115563204).
(6) (R)-5-Diphosphomevalonate <=> Isopentenyl diphosphate. ATP + (R)-5-Diphosphomevalonate <=> ADP + Orthophosphate + Isopentenyl diphosphate + CO2 (R01121, EC 4.1.1.33). Catalysed by diphosphomevalonate decarboxylase: Mvd (108654004).
(7) Isopentenyl diphosphate <=> Dimethylallyl diphosphate (R01123, EC 5.3.3.2). Catalysed by isopentenyl-diphosphate Delta-isomerase: Idi (108652773).

[C10-C20 isoprenoid biosynthesis, non-plant eukaryotes (module M00367, complete in this genome)]
(1) Dimethylallyl diphosphate + Isopentenyl diphosphate <=> Geranyl diphosphate. Dimethylallyl diphosphate + Isopentenyl diphosphate <=> Diphosphate + Geranyl diphosphate (R01658, EC 2.5.1.1). Catalysed by farnesyl diphosphate synthase: Fpps (108654916); geranylgeranyl diphosphate synthase, type III: qm (108651419).
(2) Geranyl diphosphate + Isopentenyl diphosphate <=> trans,trans-Farnesyl diphosphate. Geranyl diphosphate + Isopentenyl diphosphate <=> Diphosphate + trans,trans-Farnesyl diphosphate (R02003, EC 2.5.1.10). Catalysed by farnesyl diphosphate synthase: Fpps; geranylgeranyl diphosphate synthase, type III: qm.
(3) trans,trans-Farnesyl diphosphate + Isopentenyl diphosphate <=> Geranylgeranyl diphosphate. trans,trans-Farnesyl diphosphate + Isopentenyl diphosphate <=> Diphosphate + Geranylgeranyl diphosphate (R02061, EC 2.5.1.29). Catalysed by geranylgeranyl diphosphate synthase, type III: qm.

[Photorespiration (module M00532, partly present)]
(1) D-Ribulose 1,5-bisphosphate <=> 2-Phosphoglycolate + 3-Phospho-D-glycerate. Reaction R03140. No gene is listed for this step.
(2) 2-Phosphoglycolate <=> Glycolate. 2-Phosphoglycolate + H2O <=> Glycolate + Orthophosphate (R01334, EC 3.1.3.18). Catalysed by phosphoglycolate phosphatase: 108650615, 108650616, 108652160, 108652161.
(3) Glycolate + Oxygen <=> Glyoxylate + Hydrogen peroxide (R00475, EC 1.1.3.15). Catalysed by (S)-2-hydroxy-acid oxidase: 108652996, Hao (115564612).
(4) Hydrogen peroxide <=> Oxygen. 2 Hydrogen peroxide <=> Oxygen + 2 H2O (R00009, EC 1.11.1.6). Catalysed by catalase: Cat (108650552), CatB (115562790).
(5) From the product of step 3: Glyoxylate + L-Glutamate <=> 2-Oxoglutarate + Glycine. Glycine + 2-Oxoglutarate <=> Glyoxylate + L-Glutamate (R00372, EC 2.6.1.44). Catalysed by alanine-glyoxylate transaminase / (R)-3-amino-2-methylpropionate-pyruvate transaminase: 115563732; alanine-glyoxylate transaminase / serine-glyoxylate transaminase / serine-pyruvate transaminase: Agxt (108656215).
- Alternative to step 5: Glyoxylate => Glycine. L-Alanine + Glyoxylate <=> Pyruvate + Glycine (R00369, EC 2.6.1.44). Catalysed by alanine-glyoxylate transaminase / (R)-3-amino-2-methylpropionate-pyruvate transaminase: 115563732; alanine-glyoxylate transaminase / serine-glyoxylate transaminase / serine-pyruvate transaminase: Agxt.
(6) Glycine <=> L-Serine. 5,10-Methylenetetrahydrofolate + Glycine + H2O <=> Tetrahydrofolate + L-Serine (R00945, EC 2.1.2.1). Catalysed by glycine hydroxymethyltransferase: Shmt (115564862).
(7) L-Serine + Glyoxylate <=> Hydroxypyruvate + Glycine (R00588, EC 2.6.1.45). Catalysed by alanine-glyoxylate transaminase / serine-glyoxylate transaminase / serine-pyruvate transaminase: Agxt.
(8) Hydroxypyruvate <=> D-Glycerate. D-Glycerate + NAD+ <=> Hydroxypyruvate + NADH + H+ (R01388, EC 1.1.1.81). Catalysed by glyoxylate/hydroxypyruvate reductase: 108657709, 115564211. Alternatively: D-Glycerate + NADP+ <=> Hydroxypyruvate + NADPH + H+ (R01392, EC 1.1.1.79, 1.1.1.81). Catalysed by glyoxylate/hydroxypyruvate reductase: 108657709, 115564211.
(9) D-Glycerate <=> 3-Phospho-D-glycerate. Reaction R01514. No gene is listed for this step.
(10) From the product of step 7: Glycine <=> Ammonia. Glycine + Tetrahydrofolate + NAD+ <=> 5,10-Methylenetetrahydrofolate + Ammonia + CO2 + NADH + H+ (R01221, EC 1.4.1.27). Catalysed by glycine cleavage system P protein (glycine dehydrogenase): 115563609; dihydrolipoyl dehydrogenase: 108652157; glycine cleavage system T protein (aminomethyltransferase): 108657718; glycine cleavage system H protein: ppl (115563442).

[Glyoxylate cycle (module M00012, partly present)]
(1) Acetyl-CoA + Oxaloacetate <=> Citrate. Citrate + CoA <=> Acetyl-CoA + H2O + Oxaloacetate (R00351, EC 2.3.3.1). Catalysed by citrate synthase: kdn (115564142).
(2) Citrate <=> cis-Aconitate. Citrate <=> cis-Aconitate + H2O (R01325, EC 4.2.1.3). Catalysed by aconitate hydratase: Irp-1B (108660203), mAcon2 (108660368), mAcon1 (115562769).
(3) cis-Aconitate <=> Isocitrate. Isocitrate <=> cis-Aconitate + H2O (R01900, EC 4.2.1.3). Catalysed by aconitate hydratase: Irp-1B, mAcon2, mAcon1.
(4) Isocitrate <=> Glyoxylate. Reaction R00479. No gene is listed for this step.
(5) Acetyl-CoA + Glyoxylate => (S)-Malate. Reaction R00472 or R00473 then R10612. No gene is listed for this step.
(6) (S)-Malate <=> Oxaloacetate. (S)-Malate + NAD+ <=> Oxaloacetate + NADH + H+ (R00342, EC 1.1.1.37). Catalysed by malate dehydrogenase: Mdh1 (108657985); malate dehydrogenase: 108654551, 108654552, 108657276, Mdh2 (108659826).

[Ornithine-ammonia cycle (module M00978, partly present)]
(1) Ammonia <=> L-Glutamine. ATP + L-Glutamate + Ammonia <=> ADP + Orthophosphate + L-Glutamine (R00253, EC 6.3.1.2). Catalysed by glutamine synthetase: Gs1 (108649943), Gs2 (115565161).
(2) L-Glutamine <=> Carbamoyl phosphate. 2 ATP + L-Glutamine + HCO3- + H2O <=> 2 ADP + Orthophosphate + L-Glutamate + Carbamoyl phosphate (R00575, EC 6.3.5.5). Catalysed by carbamoyl-phosphate synthase / aspartate carbamoyltransferase / dihydroorotase: 115565029.
(3) Carbamoyl phosphate <=> L-Citrulline. Reaction R01398. No gene is listed for this step.
(4) L-Citrulline <=> N-(L-Arginino)succinate. ATP + L-Citrulline + L-Aspartate <=> AMP + Diphosphate + N-(L-Arginino)succinate (R01954, EC 6.3.4.5). Catalysed by argininosuccinate synthase: Ass (108649039).
(5) N-(L-Arginino)succinate <=> L-Arginine. N-(L-Arginino)succinate <=> Fumarate + L-Arginine (R01086, EC 4.3.2.1). Catalysed by argininosuccinate lyase: Argl (115562779).
(6) L-Arginine <=> CO2 + Ammonia. Reaction R13308. No gene is listed for this step.

[Further reactions]
- 4,4-Dimethyl-5alpha-cholesta-8,14,24-trien-3beta-ol <=> 14-Demethyllanosterol. 14-Demethyllanosterol + NADP+ <=> 4,4-Dimethyl-5alpha-cholesta-8,14,24-trien-3beta-ol + NADPH + H+ (R05639, EC 1.3.1.70). Catalysed by Delta14-sterol reductase (lamin-B receptor): LBR (115564635).
- OPC8-CoA <=> trans-2-Enoyl-OPC8-CoA. OPC8-CoA + FAD <=> trans-2-Enoyl-OPC8-CoA + FADH2 (R07888, EC 1.3.3.6). Catalysed by acyl-CoA oxidase: ACOX1 (108654890), Acox57D-d (108654923), Acox57D-p (108654924), 108654925, Acox3 (115562872), 115563758, 115565067.
- OPC6-CoA <=> trans-2-Enoyl-OPC6-CoA. OPC6-CoA + FAD <=> trans-2-Enoyl-OPC6-CoA + FADH2 (R07892, EC 1.3.3.6). Catalysed by acyl-CoA oxidase: ACOX1, Acox57D-d, Acox57D-p, 108654925, Acox3, 115563758, 115565067.
- OPC4-CoA <=> trans-2-Enoyl-OPC4-CoA. OPC4-CoA + FAD <=> trans-2-Enoyl-OPC4-CoA + FADH2 (R07896, EC 1.3.3.6). Catalysed by acyl-CoA oxidase: ACOX1, Acox57D-d, Acox57D-p, 108654925, Acox3, 115563758, 115565067.
- 4-Coumarate <=> p-Coumaroyl-CoA. ATP + 4-Coumarate + CoA <=> AMP + Diphosphate + p-Coumaroyl-CoA (R01616, EC 6.2.1.12). Catalysed by 4-coumarate--CoA ligase: 108652762, 108653055, 108653608, pdgy (108656502), 108659432, 108659863, 115565501.
- 3-Methyl-2-oxobutanoic acid <=> L-Valine. L-Valine + 2-Oxoglutarate <=> 3-Methyl-2-oxobutanoic acid + L-Glutamate (R01214, EC 2.6.1.42). Catalysed by branched-chain amino acid aminotransferase: Bcat (108656393).
- (S)-3-Methyl-2-oxopentanoic acid <=> L-Isoleucine. L-Isoleucine + 2-Oxoglutarate <=> (S)-3-Methyl-2-oxopentanoic acid + L-Glutamate (R02199, EC 2.6.1.42). Catalysed by branched-chain amino acid aminotransferase: Bcat.
- L-Glutamate <=> L-Glutamyl-tRNA(Glu). tRNA(Glu) + L-Glutamate + ATP <=> L-Glutamyl-tRNA(Glu) + Diphosphate + AMP (R05578, EC 6.1.1.17). Catalysed by glutamyl-tRNA synthetase: GluRS-m (108651137); bifunctional glutamyl/prolyl-tRNA synthetase: GluProRS (108653886).
- Riboflavin <=> FMN. ATP + Riboflavin <=> ADP + FMN (R00549, EC 2.7.1.26). Catalysed by riboflavin kinase: Rfk (108649012).
- FMN <=> FAD. ATP + FMN <=> Diphosphate + FAD (R00161, EC 2.7.7.2). Catalysed by FAD synthetase: Flad1 (115564847).
- 4-Hydroxybenzoate + all-trans-Polyprenyl diphosphate <=> 4-Hydroxy-3-polyprenylbenzoate. all-trans-Polyprenyl diphosphate + 4-Hydroxybenzoate <=> 4-Hydroxy-3-polyprenylbenzoate + Diphosphate (R05000, EC 2.5.1.39). Catalysed by 4-hydroxybenzoate polyprenyltransferase: Coq2 (108656935).
- 2-Methoxy-6-all-trans-polyprenyl-1,4-benzoquinol <=> 5-Methoxy-2-methyl-3-(all-trans-polyprenyl)benzene-1,4-diol. S-Adenosyl-L-methionine + 2-Methoxy-6-all-trans-polyprenyl-1,4-benzoquinol <=> S-Adenosyl-L-homocysteine + 5-Methoxy-2-methyl-3-(all-trans-polyprenyl)benzene-1,4-diol (R09737, EC 2.1.1.201). Catalysed by 2-methoxy-6-polyprenyl-1,4-benzoquinol methylase: Coq5 (115564786).
- 5-Methoxy-2-methyl-3-(all-trans-polyprenyl)benzene-1,4-diol <=> 3-Demethylubiquinol. 5-Methoxy-2-methyl-3-(all-trans-polyprenyl)benzene-1,4-diol + Reduced acceptor + Oxygen <=> 3-Demethylubiquinol + Acceptor + H2O (R12067, EC 1.14.99.60). Catalysed by 3-demethoxyubiquinol 3-hydroxylase: Coq7 (108656430).
- D-Fructose 6-phosphate <=> D-Mannose 6-phosphate. D-Mannose 6-phosphate <=> D-Fructose 6-phosphate (R00772, EC 5.3.1.8). Catalysed by mannose-6-phosphate isomerase: Mpi (108659240).
- D-Mannose 6-phosphate <=> D-Mannose 1-phosphate (R01818, EC 5.4.2.8). Catalysed by phosphomannomutase: Pmm2 (108650887).
- D-Mannose 1-phosphate <=> GDP-mannose. GTP + D-Mannose 1-phosphate <=> Diphosphate + GDP-mannose (R00885, EC 2.7.7.13). Catalysed by mannose-1-phosphate guanylyltransferase: Gmppa (108654669), Gmppb (108659205).
- L-Methionine <=> S-Adenosyl-L-methionine. Orthophosphate + Diphosphate + S-Adenosyl-L-methionine <=> ATP + L-Methionine + H2O (R00177, EC 2.5.1.6). Catalysed by S-adenosylmethionine synthetase: Sam-S (108649806).
- L-Tryptophan <=> Tryptamine. L-Tryptophan <=> Tryptamine + CO2 (R00685, EC 4.1.1.105, 4.1.1.28). Catalysed by aromatic-L-amino-acid/L-tryptophan decarboxylase: Ddc (108658877).
- Amylose <=> Starch (R02110, EC 2.4.1.18). Catalysed by 1,4-alpha-glucan branching enzyme: AGBE (108653751).
- L-Aspartate <=> beta-Alanine. L-Aspartate <=> beta-Alanine + CO2 (R00489, EC 4.1.1.11, 4.1.1.15). Catalysed by glutamate decarboxylase: Gad1 (108651400); sulfinoalanine decarboxylase / aspartate 1-decarboxylase: b (108649537), 108651680.
- Phenylpyruvate <=> L-Phenylalanine. L-Phenylalanine + 2-Oxoglutarate <=> Phenylpyruvate + L-Glutamate (R00694, EC 2.6.1.1, 2.6.1.5). Catalysed by tyrosine aminotransferase: Tat (115564537); aspartate aminotransferase, cytoplasmic: 108650239, 108650525, Got1 (108652949); aspartate aminotransferase, mitochondrial: Got2 (108649843).
- trans,trans-Farnesyl diphosphate <=> ditrans,polycis-Polyprenyl diphosphate. trans,trans-Farnesyl diphosphate + n Isopentenyl diphosphate <=> ditrans,polycis-Polyprenyl diphosphate + n Diphosphate (R05556, EC 2.5.1.87). Catalysed by ditrans,polycis-polyprenyl diphosphate synthase: Dhdds (108655954); dehydrodolichyl diphosphate syntase complex subunit NUS1: Tango14 (115563641).
- trans,trans-Farnesyl diphosphate <=> all-trans-Decaprenyl diphosphate. trans,trans-Farnesyl diphosphate + 7 Isopentenyl diphosphate <=> all-trans-Decaprenyl diphosphate + 7 Diphosphate (R09249, EC 2.5.1.91). Catalysed by decaprenyl-diphosphate synthase subunit 1: 115564498, qless (115564798); decaprenyl-diphosphate synthase subunit 2: Pdss2 (108651665).
- trans,trans-Farnesyl diphosphate <=> S-Farnesyl protein. trans,trans-Farnesyl diphosphate + Protein-cysteine <=> S-Farnesyl protein + Diphosphate (R09844, EC 2.5.1.58). Catalysed by protein farnesyltransferase subunit beta: Fntb (108653088); protein farnesyltransferase/geranylgeranyltransferase type-1 subunit alpha: Fnta (108650017).
- S-Farnesyl protein <=> Protein C-terminal S-farnesyl-L-cysteine. S-Farnesyl protein + H2O <=> Protein C-terminal S-farnesyl-L-cysteine + Peptide (R09845, EC 3.4.24.84). Catalysed by STE24 endopeptidase: ste24c (108654419), ste24a (108654420), ste24b (108654421), 115562313; intramembrane prenyl-peptidase: Sras (108651516).
- Protein C-terminal S-farnesyl-L-cysteine <=> Protein C-terminal S-farnesyl-L-cysteine methyl ester. S-Adenosyl-L-methionine + Protein C-terminal S-farnesyl-L-cysteine <=> S-Adenosyl-L-homocysteine + Protein C-terminal S-farnesyl-L-cysteine methyl ester (R04496, EC 2.1.1.100). Catalysed by protein-S-isoprenylcysteine O-methyltransferase: Icmt (108651467).
- Acyl-carrier protein + Malonyl-CoA <=> Malonyl-[acyl-carrier protein]. Malonyl-CoA + Acyl-carrier protein <=> CoA + Malonyl-[acyl-carrier protein] (R01626, EC 2.3.1.39). Catalysed by [acyl-carrier-protein] S-malonyltransferase: beg (108650944).
- Acetyl-CoA + Oxaloacetate <=> Citrate. ATP + Citrate + CoA <=> ADP + Orthophosphate + Acetyl-CoA + Oxaloacetate (R00352, EC 2.3.3.8). Catalysed by ATP citrate (pro-S)-lyase: ATPCL (108654447).
- Acetyl-CoA <=> Malonyl-CoA. ATP + Acetyl-CoA + HCO3- <=> ADP + Orthophosphate + Malonyl-CoA (R00742, EC 6.4.1.2). Catalysed by acetyl-CoA carboxylase / biotin carboxylase 1: ACC (108654186).
- Acetaldehyde <=> Acetate. Acetaldehyde + NAD+ + H2O <=> Acetate + NADH + H+ (R00710, EC 1.2.1.3). Catalysed by aldehyde dehydrogenase (NAD+): 108654435, 115563097, Aldh (115563537); aldehyde dehydrogenase family 7 member A1: Aldh7A1 (108651977).
- Acetate <=> Acetyl-CoA. ATP + Acetate + CoA <=> AMP + Diphosphate + Acetyl-CoA (R00235, EC 6.2.1.1). Catalysed by acetyl-CoA synthetase: AcCoAS (115563440).
- Propanoyl-CoA + Acetyl-CoA <=> 2-Methylacetoacetyl-CoA. Propanoyl-CoA + Acetyl-CoA <=> CoA + 2-Methylacetoacetyl-CoA (R00927, EC 2.3.1.16). Catalysed by acetyl-CoA acyltransferase 2: yip2; acetyl-CoA acyltransferase: Mtpbeta.
- trans-Cinnamate <=> Cinnamoyl-CoA. ATP + trans-Cinnamate + CoA <=> AMP + Diphosphate + Cinnamoyl-CoA (R02255, EC 6.2.1.12). Catalysed by 4-coumarate--CoA ligase: 108652762, 108653055, 108653608, pdgy, 108659432, 108659863, 115565501.
- Very-long-chain acyl-CoA + Malonyl-CoA <=> Very-long-chain 3-oxoacyl-CoA. Very-long-chain acyl-CoA + Malonyl-CoA <=> Very-long-chain 3-oxoacyl-CoA + CO2 + CoA (R10825, EC 2.3.1.199). Catalysed by elongation of very long chain fatty acids protein 6: Baldspot (115562478); elongation of very long chain fatty acids protein 1: 108653856; elongation of very long chain fatty acids protein 4: 108650136, 108652743, 108652744, 108653114, 108653125; elongation of very long chain fatty acids protein 7: 108657725, bond (108659395), Elovl7 (108659656), 108659657, 108659659, 108660347, sit (115562179), 115563514.
- Malonyl-CoA <=> Dodecanoyl-[acyl-carrier protein]. Malonyl-CoA + Acetyl-CoA <=> Dodecanoyl-[acyl-carrier protein] (R11671). Catalysed by [acyl-carrier-protein] S-malonyltransferase: beg.
- 4-Hydroxybenzoate + all-trans-Nonaprenyl diphosphate <=> 3-Nonaprenyl-4-hydroxybenzoate. all-trans-Nonaprenyl diphosphate + 4-Hydroxybenzoate <=> Diphosphate + 3-Nonaprenyl-4-hydroxybenzoate (R07273, EC 2.5.1.39). Catalysed by 4-hydroxybenzoate polyprenyltransferase: Coq2.
- L-Aspartate <=> Oxaloacetate. L-Aspartate + 2-Oxoglutarate <=> Oxaloacetate + L-Glutamate (R00355, EC 2.6.1.1). Catalysed by aspartate aminotransferase, cytoplasmic: 108650239, 108650525, Got1; aspartate aminotransferase, mitochondrial: Got2.
- Pyruvate <=> Phosphoenolpyruvate. ATP + Pyruvate <=> ADP + Phosphoenolpyruvate (R00200, EC 2.7.1.40). Catalysed by pyruvate kinase: 108651553, 108651594, 108658120, 108659942, 108660015.
- Pyruvate <=> Acetyl-CoA. Pyruvate + CoA + NAD+ <=> Acetyl-CoA + CO2 + NADH + H+ (R00209, EC 1.2.1.104). Catalysed by pyruvate dehydrogenase E1 component subunit alpha: 115562383, 115564390, Pdha (115564391); pyruvate dehydrogenase E1 component subunit beta: Pdhb (108654537); dihydrolipoyl dehydrogenase: 108652157; pyruvate dehydrogenase E2 component (dihydrolipoyllysine-residue acetyltransferase): muc (108658461).
- Oxaloacetate <=> Phosphoenolpyruvate. GTP + Oxaloacetate <=> GDP + Phosphoenolpyruvate + CO2 (R00431, EC 4.1.1.32). Catalysed by phosphoenolpyruvate carboxykinase (GTP): 108654790, 108654991.
- Oxaloacetate <=> Phosphoenolpyruvate. ITP + Oxaloacetate <=> IDP + Phosphoenolpyruvate + CO2 (R00726, EC 4.1.1.32). Catalysed by phosphoenolpyruvate carboxykinase (GTP): 108654790, 108654991.
- Caffeate <=> Caffeoyl-CoA. ATP + Caffeate + CoA <=> AMP + Diphosphate + Caffeoyl-CoA (R01943, EC 6.2.1.12). Catalysed by 4-coumarate--CoA ligase: 108652762, 108653055, 108653608, pdgy, 108659432, 108659863, 115565501.
- Ferulate <=> Feruloyl-CoA. ATP + Ferulate + CoA <=> AMP + Diphosphate + Feruloyl-CoA (R02194, EC 6.2.1.12). Catalysed by 4-coumarate--CoA ligase: 108652762, 108653055, 108653608, pdgy, 108659432, 108659863, 115565501.
- Sinapyl alcohol <=> Syringyl lignin (R03919, EC 1.11.1.7). Catalysed by peroxidase: 108655195; peroxiredoxin 6: Prx6a (115562622).
- Sinapate <=> Sinapoyl-CoA. ATP + Sinapate + CoA <=> AMP + Diphosphate + Sinapoyl-CoA (R02221, EC 6.2.1.12). Catalysed by 4-coumarate--CoA ligase: 108652762, 108653055, 108653608, pdgy, 108659432, 108659863, 115565501.
- 5-Hydroxyferulic acid <=> 5-Hydroxyferuloyl-CoA. 5-Hydroxyferulic acid + CoA + ATP <=> 5-Hydroxyferuloyl-CoA + AMP + Diphosphate (R06583, EC 6.2.1.12). Catalysed by 4-coumarate--CoA ligase: 108652762, 108653055, 108653608, pdgy, 108659432, 108659863, 115565501.
- 3,4-Dihydroxy-L-phenylalanine <=> Dopamine. 3,4-Dihydroxy-L-phenylalanine <=> Dopamine + CO2 (R02080, EC 4.1.1.28). Catalysed by aromatic-L-amino-acid/L-tryptophan decarboxylase: Ddc.
- Dopamine <=> 3,4-Dihydroxyphenylacetaldehyde. Dopamine + H2O + Oxygen <=> 3,4-Dihydroxyphenylacetaldehyde + Ammonia + Hydrogen peroxide (R04300, EC 1.4.3.4). Catalysed by monoamine oxidase: shps (108658645).
- L-Tyrosine <=> 3,4-Dihydroxy-L-phenylalanine. L-Tyrosine + Oxygen <=> 3,4-Dihydroxy-L-phenylalanine + H2O (R00731, EC 1.14.18.1). Catalysed by tyrosinase: PPO1 (108654794).
- L-Tyrosine <=> 3-(4-Hydroxyphenyl)pyruvate. L-Tyrosine + 2-Oxoglutarate <=> 3-(4-Hydroxyphenyl)pyruvate + L-Glutamate (R00734, EC 2.6.1.1, 2.6.1.5). Catalysed by tyrosine aminotransferase: Tat; aspartate aminotransferase, cytoplasmic: 108650239, 108650525, Got1; aspartate aminotransferase, mitochondrial: Got2.
- L-Tyrosine <=> Tyramine. L-Tyrosine <=> Tyramine + CO2 (R00736, EC 4.1.1.28). Catalysed by aromatic-L-amino-acid/L-tryptophan decarboxylase: Ddc.
- Tyramine <=> Dopamine. Tyramine + Oxygen + NADH + H+ <=> Dopamine + NAD+ + H2O (R02383, EC 1.14.18.1). Catalysed by tyrosinase: PPO1.
- L-Tyrosine <=> 3,4-Dihydroxy-L-phenylalanine. L-Tyrosine + Tetrahydrobiopterin + Oxygen <=> 3,4-Dihydroxy-L-phenylalanine + 4a-Hydroxytetrahydrobiopterin (R07212, EC 1.14.16.2). Catalysed by tyrosine 3-monooxygenase: ple (108652194).
- Coniferyl alcohol <=> Guaiacyl lignin (R02596, EC 1.11.1.7). Catalysed by peroxidase: 108655195; peroxiredoxin 6: Prx6a.
- 4-Coumaryl alcohol <=> p-Hydroxyphenyl lignin (R04007, EC 1.11.1.7). Catalysed by peroxidase: 108655195; peroxiredoxin 6: Prx6a.
- Dimethylallyl diphosphate <=> tRNA containing 6-isopentenyladenosine. Dimethylallyl diphosphate + tRNA adenine <=> Diphosphate + tRNA containing 6-isopentenyladenosine (R01122, EC 2.5.1.75). Catalysed by tRNA dimethylallyltransferase: 108659542.
- Menaquinol <=> 2,3-Epoxymenaquinone. 2,3-Epoxymenaquinone + Gla protein + H2O <=> Menaquinol + Gla protein precursor + CO2 + Oxygen (R09991, EC 4.1.1.90). Catalysed by vitamin K-dependent gamma-carboxylase: GC (108652044).
- Menaquinone <=> 2,3-Epoxymenaquinone. 2,3-Epoxymenaquinone + Dithiothreitol <=> Menaquinone + Oxidized dithiothreitol + H2O (R09992, EC 1.17.4.4). Catalysed by vitamin-K-epoxide reductase (warfarin-sensitive): Vkor (108653874).
- Phylloquinone <=> Vitamin K1 epoxide. Phylloquinone + Oxidized dithiothreitol + H2O <=> Vitamin K1 epoxide + Dithiothreitol (R03511, EC 1.17.4.4). Catalysed by vitamin-K-epoxide reductase (warfarin-sensitive): Vkor.
- Phylloquinol <=> Vitamin K1 epoxide. Gla protein + Vitamin K1 epoxide + H2O <=> Gla protein precursor + Phylloquinol + CO2 + Oxygen (R05144, EC 4.1.1.90). Catalysed by vitamin K-dependent gamma-carboxylase: GC.
- L-Histidine <=> Histamine. L-Histidine <=> Histamine + CO2 (R01167, EC 4.1.1.22). Catalysed by histidine decarboxylase: Hdc (108653725).
- L-Glutamate <=> 2-Oxoglutarate. 2 L-Glutamate + NAD+ <=> L-Glutamine + 2-Oxoglutarate + NADH + H+ (R00093, EC 1.4.1.14). Catalysed by glutamate synthase (NADH): 108650790.
- 2-Oxoglutarate <=> Succinyl-CoA. 2-Oxoglutarate + CoA + NAD+ <=> Succinyl-CoA + CO2 + NADH + H+ (R08549, EC 1.2.1.105). Catalysed by 2-oxoglutarate dehydrogenase E1 component: Ogdh (108651708), 108652042; dihydrolipoyl dehydrogenase: 108652157; 2-oxoglutarate dehydrogenase E2 component (dihydrolipoamide succinyltransferase): 108660266, 108660267.
- L-Glutamate <=> L-Glutamyl 5-phosphate. ATP + L-Glutamate <=> ADP + L-Glutamyl 5-phosphate (R00239, EC 2.7.2.11). Catalysed by delta-1-pyrroline-5-carboxylate synthetase: P5CS (108651757).
- Uroporphyrinogen I <=> Coproporphyrinogen I. Uroporphyrinogen I <=> Coproporphyrinogen I + 4 CO2 (R04972, EC 4.1.1.37). Catalysed by uroporphyrinogen decarboxylase: Urod.
- Coproporphyrinogen III <=> Coproporphyrin III. Coproporphyrinogen III + 3 Oxygen <=> Coproporphyrin III + 3 Hydrogen peroxide (R04178, EC 1.3.3.15). Catalysed by protoporphyrinogen/coproporphyrinogen III oxidase: Ppox.
- Heme <=> Biliverdin. Heme + 3 [Reduced NADPH---hemoprotein reductase] + 3 Oxygen <=> Biliverdin + CO + Fe2+ + 3 [Oxidized NADPH---hemoprotein reductase] + 3 H2O (R00311, EC 1.14.14.18). Catalysed by heme oxygenase 2: Ho (108659698).
- Heme <=> Heme O. Heme + H2O + trans,trans-Farnesyl diphosphate <=> Heme O + Diphosphate (R07411, EC 2.5.1.141). Catalysed by heme o synthase: Cox10 (108658466).
- Heme O <=> Heme A. Heme O + H2O + 2 Acceptor <=> Heme A + 2 Reduced acceptor (R07412, EC 1.17.99.9). Catalysed by heme a synthase: 115565237.
- 3-Phospho-D-glycerate <=> 3-Phospho-D-glyceroyl phosphate. ATP + 3-Phospho-D-glycerate <=> ADP + 3-Phospho-D-glyceroyl phosphate (R01512, EC 2.7.2.3). Catalysed by phosphoglycerate kinase: 108649449, Pgk (115562895).
- 3-Phospho-D-glycerate <=> 3-Phosphonooxypyruvate. 3-Phospho-D-glycerate + NAD+ <=> 3-Phosphonooxypyruvate + NADH + H+ (R01513, EC 1.1.1.95). Catalysed by D-3-phosphoglycerate dehydrogenase / 2-oxoglutarate reductase: 115562485.
- L-Serine <=> Pyruvate. L-Serine <=> Pyruvate + Ammonia (R00220, EC 4.3.1.19). Catalysed by threonine dehydratase: Srr (115564033).
- L-Serine <=> O-Phospho-L-serine. O-Phospho-L-serine + H2O <=> L-Serine + Orthophosphate (R00582, EC 3.1.3.3). Catalysed by phosphoserine phosphatase: aay (108650505).
- O-Phospho-L-serine <=> 3-Phosphonooxypyruvate. O-Phospho-L-serine + 2-Oxoglutarate <=> 3-Phosphonooxypyruvate + L-Glutamate (R04173, EC 2.6.1.52). Catalysed by phosphoserine aminotransferase: 108659278.
- L-Serine <=> L-Cysteine. L-Serine + Hydrogen sulfide <=> L-Cysteine + H2O (R00891, EC 4.2.1.22). Catalysed by cystathionine beta-synthase: Cbs (108659321).
- L-Serine <=> L-Cystathionine. L-Serine + L-Homocysteine <=> L-Cystathionine + H2O (R01290, EC 4.2.1.22). Catalysed by cystathionine beta-synthase: Cbs.
- L-Cystathionine <=> L-Cysteine. L-Cystathionine + H2O <=> L-Cysteine + Ammonia + 2-Oxobutanoate (R01001, EC 4.4.1.1). Catalysed by cystathionine gamma-lyase: 108656712, 108658203.
- L-Cystathionine <=> L-Homocysteine. L-Cystathionine + H2O <=> L-Homocysteine + Ammonia + Pyruvate (R01286, EC 4.4.1.13). Catalysed by kynurenine---oxoglutarate transaminase / cysteine-S-conjugate beta-lyase / glutamine---phenylpyruvate transaminase: Kyat (108654748).
- 2-Oxo-5-methylthiopentanoic acid <=> Homomethionine. 2-Oxo-5-methylthiopentanoic acid + L-Amino acid <=> Homomethionine + 2-Oxo acid (R08622, EC 2.6.1.-). Catalysed by branched-chain amino acid aminotransferase: Bcat.
- L-Homocysteine <=> L-Methionine. S-Methyl-L-methionine + L-Homocysteine <=> 2 L-Methionine (R11063, EC 2.1.1.10). Catalysed by homocysteine S-methyltransferase: 108649769, Bhmt (115562396).
- D-Glycerate <=> 2-Phospho-D-glycerate. D-Glycerate + ATP <=> 2-Phospho-D-glycerate + ADP (R08572, EC 2.7.1.165). Catalysed by glycerate 2-kinase: 108649932.
- 2-Phospho-D-glycerate <=> Phosphoenolpyruvate. 2-Phospho-D-glycerate <=> Phosphoenolpyruvate + H2O (R00658, EC 4.2.1.11). Catalysed by enolase 1/2/3: Eno (108658881).
- 2-Phospho-D-glycerate <=> 3-Phospho-D-glycerate (R01518, EC 5.4.2.11). Catalysed by 2,3-bisphosphoglycerate-dependent phosphoglycerate mutase: Pglym87 (108651215), 108659945, Pglym78 (108660189).
- Ammonia <=> L-Glutamine. L-Glutamine + H2O <=> L-Glutamate + Ammonia (R00256, EC 3.5.1.2, 6.3.5.5). Catalysed by glutaminase: GLS (108654080); carbamoyl-phosphate synthase / aspartate carbamoyltransferase / dihydroorotase: 115565029.
- L-Proline <=> (S)-1-Pyrroline-5-carboxylate. L-Proline + NAD+ <=> (S)-1-Pyrroline-5-carboxylate + NADH + H+ (R01248, EC 1.5.1.2). Catalysed by pyrroline-5-carboxylate reductase: P5cr-2 (108659888), P5cr (108660059).
- L-Proline <=> (S)-1-Pyrroline-5-carboxylate. L-Proline + NADP+ <=> (S)-1-Pyrroline-5-carboxylate + NADPH + H+ (R01251, EC 1.5.1.2). Catalysed by pyrroline-5-carboxylate reductase: P5cr-2, P5cr.
- L-Proline <=> (S)-1-Pyrroline-5-carboxylate. L-Proline + Quinone <=> (S)-1-Pyrroline-5-carboxylate + Hydroquinone (R01253, EC 1.5.5.2). Catalysed by proline dehydrogenase: slgA (108655787).
- ATP + Glycerol <=> ADP + sn-Glycerol 3-phosphate (R00847, EC 2.7.1.30). Catalysed by glycerol kinase: Gk1 (108651307), Gk2 (108651856), 108654822.
- ADP <=> ATP. ATP + H2O <=> ADP + Orthophosphate (R00086, EC 3.6.1.15). Catalysed by nucleoside-triphosphatase: 108652435.
- ATP + 1-Acylglycerol <=> ADP + 1-Acyl-sn-glycerol 3-phosphate (R02757, EC 2.7.1.94). Catalysed by acylglycerol kinase: Mulk (108649262).
- Links 1-Acylglycerol and Glycerol. 1-Acylglycerol + H2O <=> Glycerol + Fatty acid (R01351, EC 3.1.1.23). Catalysed by abhydrolase domain-containing protein 16A: 108650956.
- Links Glycerol and D-Glyceraldehyde. Glycerol + NAD+ <=> D-Glyceraldehyde + NADH + H+ (R01036, EC 1.1.1.21). Catalysed by aldehyde reductase: 108650974, Akr1B (108650975), 108651158, 108653808.
- Links D-Glyceraldehyde and D-Glycerate. D-Glyceraldehyde + NAD+ + H2O <=> D-Glycerate + NADH + H+ (R01752, EC 1.2.1.3). Catalysed by aldehyde dehydrogenase (NAD+): 108654435, 115563097, Aldh; aldehyde dehydrogenase family 7 member A1: Aldh7A1.
- Links Triacylglycerol and 1,2-Diacyl-sn-glycerol. Triacylglycerol + H2O <=> 1,2-Diacyl-sn-glycerol + Fatty acid (R02250, EC 3.1.1.3). Catalysed by bile salt-stimulated lipase: 108648983, 108648984; pancreatic triacylglycerol lipase: 108656070, 108657458, 108658540, 108658720, 115563596; pancreatic lipase-related protein 1: 108649282; pancreatic lipase-related protein 2: 108649933, 115563101; gastric triacylglycerol lipase: mag (108650846), 108659871, Lip1 (115562262).
- 1,2-Diacyl-sn-glycerol <=> Phosphatidate. Phosphatidate + H2O <=> 1,2-Diacyl-sn-glycerol + Orthophosphate (R02239, EC 3.1.3.4). Catalysed by phospholipid phosphatase: laza (108652134), 108652137, 108652138, 108652139, wun (108654978), wun2 (108654979), 115561828; phosphatidate phosphatase LPIN: Lpin (108653918); diacylglycerol diphosphate phosphatase / phosphatidate phosphatase: 108657564.
- Phosphatidylserine <=> Phosphatidylethanolamine. Phosphatidylserine <=> Phosphatidylethanolamine + CO2 (R02055, EC 4.1.1.65). Catalysed by phosphatidylserine decarboxylase: Pisd (108659188).
- Phosphatidylethanolamine <=> Phosphatidate. Phosphatidylethanolamine + H2O <=> Ethanolamine + Phosphatidate (R02051, EC 3.1.4.4). Catalysed by phospholipase D1/2: Pld (108654014); phospholipase D3/4: Pld3 (115562124), 115562753.
- Phosphatidate <=> CDP-diacylglycerol. CTP + Phosphatidate <=> Diphosphate + CDP-diacylglycerol (R01799, EC 2.7.7.41). Catalysed by phosphatidate cytidylyltransferase: Cds (108651579).
- Phosphatidylcholine <=> Phosphatidate. Phosphatidylcholine + H2O <=> Phosphatidate + Choline (R01310, EC 3.1.4.4). Catalysed by phospholipase D1/2: Pld; phospholipase D3/4: Pld3, 115562753.
- Phosphatidate <=> 1-Acyl-sn-glycerol 3-phosphate. Phosphatidate + CoA <=> 1-Acyl-sn-glycerol 3-phosphate + Acyl-CoA (R02241, EC 2.3.1.51). Catalysed by lysophosphatidate acyltransferase: Agpat1 (108656031); lysophospholipid acyltransferase 1/2: oys (108654694); lysophosphatidic acid acyltransferase / lysophosphatidylinositol acyltransferase: 108651139, 108651140.
- 1,2-Diacyl-sn-glycerol <=> Phosphatidate. ATP + 1,2-Diacyl-sn-glycerol <=> ADP + Phosphatidate (R02240, EC 2.7.1.107). Catalysed by diacylglycerol kinase (ATP): Dgk (108653782), 108653835, 108653889, Dgkepsilon (108654982), 108656052.
